One subsystem of target_model_Cluster03_t1pks (kaist-sbml/gem), a genome-scale metabolic model of an organism or community that the file does not name: 13 reactions and 6 genes.

1. protein-N(pi)-phosphohistidine:lactose 6-phosphotransferase
   Protein + Lactose ⇌ lactose 6-phosphate + Protein  (cytoplasm)
   Genes: SAP1_RS20335

2. protein-N(pi)-phosphohistidine:galactitol 1-phosphotransferase
   Protein + galactitol ⇌ Protein + galactitol 1-phosphate  (cytoplasm)
   Genes: SAP1_RS20335

3. protein-N(pi)-phosphohistidine:D-galactosamine 6-phosphotransferase
   D-Galactosamine (C02262_c) + Protein (C04261_c) ⇌ D-Galactosamine (C06377_c) + Protein (C00615_c)  (cytoplasm)
   Genes: SAP1_RS20335

4. protein-N(pi)-phosphohistidine:N-acetyl-D-galactosamine 6-phosphotransferase
   Protein + N-acetyl-D-galactosamine ⇌ Protein + N-Acetyl-D-galactosamine  (cytoplasm)
   Genes: SAP1_RS20335

5. rxn03838
   D-Gal + H2O ⇌ Melibiose + D-Galactose  (cytoplasm)
   Genes: SAP1_RS07870 or SAP1_RS08725 or SAP1_RS05935 or SAP1_RS37435

6. a-galactosidase (stachyose)
   Raffinose + D-Galactose ⇌ H2O + Stachyose  (cytoplasm)
   Genes: SAP1_RS07870 or SAP1_RS08725 or SAP1_RS05935 or SAP1_RS37435

7. Lactose galactohydrolase
   H2O + Lactose ⇌ D-Galactose + alpha-D-glucose  (cytoplasm)
   Genes: SAP1_RS05390

8. Galactosylglycerol galactohydrolase
   Galactosylglycerol + H2O ⇌ Glycerol + D-Galactose  (cytoplasm)
   Genes: SAP1_RS07870 or SAP1_RS08725 or SAP1_RS05935 or SAP1_RS37435

9. Galactan galactohydrolase
   H2O ⇌ D-Galactose + Galactan  (cytoplasm)
   Genes: SAP1_RS05390

10. Raffinose galactohydrolase
   Raffinose + H2O ⇌ D-Galactose + Sucrose  (cytoplasm)
   Genes: SAP1_RS07870 or SAP1_RS08725 or SAP1_RS05935 or SAP1_RS37435

11. Melibiitol galactohydrolase
   H2O + Melibiitol ⇌ D-Galactose + D-Sorbitol  (cytoplasm)
   Genes: SAP1_RS07870 or SAP1_RS08725 or SAP1_RS05935 or SAP1_RS37435

12. 3-O-alpha-D-Galactosyl-1D-myo-inositol galactohydrolase;
   1-alpha-D-Galactosyl-myo-inositol + H2O ⇌ D-Galactose + myo-Inositol  (cytoplasm)
   Genes: SAP1_RS07870 or SAP1_RS08725 or SAP1_RS05935 or SAP1_RS37435

13. Epimelibiose galactohydrolase
   H2O + Epimelibiose ⇌ D-Mannose + D-Galactose  (cytoplasm)
   Genes: SAP1_RS07870 or SAP1_RS08725 or SAP1_RS05935 or SAP1_RS37435

Subsystem: Galactose metabolism